Folate biosynthesis in an organism or community that the file does not name
Subsystem of SRR9220022.asm1 (Gibbons-Lab/2021_microbiome_course_data), a genome-scale metabolic model of an organism or community that the file does not name. It holds 6 reactions and 5 genes.
The model file names no subsystems; reactions are grouped by the subsystem or pathway that their identifiers have in BiGG, VMH, KEGG or MetaCyc, so a group may be only a fragment of its pathway.

1. DACL
   4-aminobenzoate-glutamate + H2O + H+ ⇌ 4-Aminobenzoate + D-Glutamate  (cytosol)
   Genes: k141_732_7

2. Dihydropteroate synthase (DHPS)
   2 Amino 4 hydroxy 6 hydroxymethyl 7 8 dihydropteridine + 4-Aminobenzoate → Dihydropteroate + H2O  (cytosol)
   Genes: k141_241_157

3. Dihydrofolate:NAD+ oxidoreductase (DHFOR), EC 1.5.1.3
   Folate + H+ + NADH → 7,8-Dihydrofolate + NAD+  (cytosol)
   Genes: k141_1282_125

4. Dihydroneopterin aldolase (DHNPA_1)
   Dihydroneopterin → 2 Amino 4 hydroxy 6 hydroxymethyl 7 8 dihydropteridine + Glycolaldehyde  (cytosol)
   Genes: k141_1282_27 or k141_471_18

5. 5,6,7,8-Tetrahydrofolate:NAD+ oxidoreductase (THFOR1), EC 1.5.1.3
   Folate + 2 H+ + 2 NADH → 2 NAD+ + 5,6,7,8-Tetrahydrofolate  (cytosol)
   Genes: k141_1282_125

6. 5,6,7,8-Tetrahydrofolate:NADP+ oxidoreductase (THFOR2), EC 1.5.1.3
   Folate + 2 H+ + 2 NADPH → 2 NADP+ + 5,6,7,8-Tetrahydrofolate  (cytosol)
   Genes: k141_1282_125